Glycosaminoglycan degradation in Pseudomonas putida KT2440
Subsystem of RA1 (SystemsBioinformatics/pub-data), a genome-scale metabolic model of Pseudomonas putida KT2440. It holds 3 reactions and 1 gene.

- H2O + G13074 <=> N-Acetyl-D-glucosamine + G01391 in the system. R07809_c (EC 3.2.1.52), encoded by PP_2145.
- H2O + G00711 <=> N-Acetyl-D-glucosamine + G10008 in the system. R10831 (EC 3.2.1.52), encoded by PP_2145.
- H2O + G13073 <=> N-Acetyl-D-glucosamine 6-sulfate + G01391 in the system. R07810_c (EC 3.2.1.52), encoded by PP_2145.